Nucleotide Metabolism in an organism or community that the file does not name
Subsystem of NT5006 (franciscozorrilla/melanie_screen_GEMs), a genome-scale metabolic model of an organism or community that the file does not name. It holds 5 reactions and 3 genes.
The model file names no subsystems; reactions are grouped by the subsystem or pathway that their identifiers have in BiGG, VMH, KEGG or MetaCyc, so a group may be only a fragment of its pathway.

- AMP + Inorganic triphosphate ⇌ ADP + Diphosphate in the cytosol. Adenylate kinase (Inorganic triphosphate) (EC 2.7.4.3), encoded by NZ_CP068170_1_3049.
- ATP + Ammonium + UTP → ADP + CTP + 2 H+ + Phosphate in the cytosol. CTP synthase  NH3 (EC 6.3.4.2), encoded by NZ_CP068170_1_3159.
- H+ + H2O + 5-Methylcytosine ⇌ Ammonium + Thymine in the cytosol. 5-Methylcytosine aminohydrolase (EC 3.5.4.1), encoded by NZ_CP068170_1_2658.
- NADP+ → NMN + 3',5'-cyclic adenosine monophosphate-2'-phosphate in the cytosol. Nicotinamide adenine dinucleotide phosphate cyclase, no gene assigned.
- H2O + 3',5'-cyclic adenosine monophosphate-2'-phosphate → CAMP + H+ + Phosphate in the cytosol. 3',5'-cyclic adenylate-2'-phosphate 2'-phosphatase, no gene assigned.